Model Exported from COBRA Toolbox (hongzhonglu/yeast_GEM_multi_omics_analysis): Pentose phosphate pathway
Organism: Saccharomyces cerevisiae S288C
13 reactions and 19 genes.

reaction | equation | compartment | EC | gene rule | PMID
r_0888: phosphoglucomutase | D-glucose 6-phosphate ⇌ D-glucose 1-phosphate | cytoplasm | - | PGM2 [YMR105C] or PGM1 [YKL127W] | -
r_0907: phosphopentomutase | alpha-D-ribose 1-phosphate(2-) ⇌ ribose-5-phosphate | cytoplasm | - | PGM1 [YKL127W] or PGM2 [YMR105C] or PRM15 [YMR278W] | -
r_0916: phosphoribosylpyrophosphate synthetase | ATP + ribose-5-phosphate → AMP + H+ + PRPP | cytoplasm | - | (PRS1 [YKL181W] and PRS2 [YER099C]) or (PRS1 [YKL181W] and PRS3 [YHL011C]) or (PRS1 [YKL181W] and PRS4 [YBL068W]) or (PRS2 [YER099C] and PRS5 [YOL061W]) or (PRS4 [YBL068W] and PRS5 [YOL061W]) | -
r_0982: ribose-5-phosphate isomerase | D-ribulose 5-phosphate ⇌ ribose-5-phosphate | cytoplasm | - | RKI1 [YOR095C] | -
r_1049: transketolase 1 | D-xylulose 5-phosphate + ribose-5-phosphate ⇌ glyceraldehyde 3-phosphate + sedoheptulose 7-phosphate | cytoplasm | - | TKL2 [YBR117C] or TKL1 [YPR074C] | -
r_1048: transaldolase | glyceraldehyde 3-phosphate + sedoheptulose 7-phosphate ⇌ D-erythrose 4-phosphate + D-fructose 6-phosphate | cytoplasm | - | NQM1 [YGR043C] or TAL1 [YLR354C] | -
r_1050: transketolase 2 | D-erythrose 4-phosphate + D-xylulose 5-phosphate ⇌ D-fructose 6-phosphate + glyceraldehyde 3-phosphate | cytoplasm | - | TKL2 [YBR117C] or TKL1 [YPR074C] | -
r_4384: D-Gluconate:NADP+ 5-oxidoreductase | H+ + NADPH + 5-dehydro-D-gluconate → NADP(+) + D-gluconate | cytoplasm | - | - | -
r_0466: glucose 6-phosphate dehydrogenase | D-glucose 6-phosphate + NADP(+) → 6-O-phosphono-D-glucono-1,5-lactone + H+ + NADPH | cytoplasm | - | ZWF1 [YNL241C] | -
r_0091: 6-phosphogluconolactonase | 6-O-phosphono-D-glucono-1,5-lactone + H2O → 6-phospho-D-gluconate + H+ | cytoplasm | - | SOL4 [YGR248W] or SOL3 [YHR163W] | -
r_0889: phosphogluconate dehydrogenase | 6-phospho-D-gluconate + NADP(+) → carbon dioxide + D-ribulose 5-phosphate + NADPH | cytoplasm | - | GND2 [YGR256W] or GND1 [YHR183W] | -
r_0984: ribulose 5-phosphate 3-epimerase | D-ribulose 5-phosphate ⇌ D-xylulose 5-phosphate | cytoplasm | - | RPE1 [YJL121C] | -
r_4567: 6-phosphogluconate phosphatase | 6-phospho-D-gluconate + H2O → phosphate + D-gluconate | cytoplasm | - | - | -

Genes: SOL4, SOL3, ZWF1, PGM2, PGM1, GND2, GND1, PRM15, PRS1, PRS2, PRS3, PRS4, PRS5, RKI1, RPE1, NQM1, TAL1, TKL2, TKL1